dTDP-L-rhamnose biosynthesis in an organism or community that the file does not name
Subsystem of Rectum.out.p_ctg.gfa.seq.fa.len.linear.fa.bin.721 (ParkinsonLab/ChickenGIT_modeling), a genome-scale metabolic model of an organism or community that the file does not name. It holds 5 reactions and 2 genes.

reaction | equation | compartment | EC | gene rule | PMID
rxn00704_c0: alpha-D-Glucose 1-phosphate 1,6-phosphomutase | Glucose-1-phosphate <-> D-glucose-6-phosphate | cytosol | 5.4.2.2, 2.7.5.1 | sequence_2_358451_359968 | -
rxn00778_c0: D-Ribose 1,5-phosphomutase | Ribose 1-phosphate <-> ribose-5-phosphate | cytosol | 5.4.2.7, 2.7.5.6 | sequence_2_1164710_1163559 or sequence_2_358451_359968 | -
rxn02379_c0: alpha-D-Hexose 1-phosphate 1,6-phosphomutase | alpha-D-Hexose 1-phosphate <-> alpha-D-Hexose 6-phosphate | cytosol | 5.4.2.2, 2.7.5.1 | sequence_2_358451_359968 | -
rxn12204_c0: alpha-D-glucose 1,6-phosphomutase | Glucose-1-phosphate <-> beta-D-Glucose 6-phosphate | cytosol | 5.4.2.2, 2.7.5.1 | sequence_2_358451_359968 | -
rxn15115_c0: D-Ribose 1,5-phosphomutase | Ribose 1-phosphate <-> alpha-D-Ribose 5-phosphate | cytosol | 5.4.2.7, 2.7.5.6 | sequence_2_1164710_1163559 or sequence_2_358451_359968 | -